AGORA2 Bacteroides vulgatus ERR2221272: Thiamine metabolism
Organism: Bacteroides vulgatus ERR2221272
8 reactions and 9 genes.

1. 4-amino-5-hydroxymethyl-2-methylpyrimidine synthetase (AHMMPS)
   5-amino-1-(5-phospho-D-ribosyl)imidazole + H2O => 4-Amino-5-hydroxymethyl-2-methylpyrimidine + glycolaldehyde + 0.5 O2 + phosphate  (cytosol)
   Genes: ERR2221272.contigs.RAST.CDS.1507

2. hydroxymethylpyrimidine kinase (ATP) (HMPK1), EC 2.7.1.49
   4-Amino-5-hydroxymethyl-2-methylpyrimidine + ATP => 4-Amino-2-methyl-5-phosphomethylpyrimidine + ADP + H+  (cytosol)
   Genes: ERR2221272.contigs.RAST.CDS.4132

3. phosphomethylpyrimidine kinase (PMPK), EC 2.7.4.7
   4-Amino-2-methyl-5-phosphomethylpyrimidine + ATP => 2-Methyl-4-amino-5-hydroxymethylpyrimidine diphosphate + ADP  (cytosol)
   Genes: ERR2221272.contigs.RAST.CDS.4132

4. thiamine-phosphate diphosphorylase (TMPPP), EC 2.5.1.3
   2-Methyl-4-amino-5-hydroxymethylpyrimidine diphosphate + 4-Methyl-5-(2-phosphoethyl)-thiazole + H+ => Diphosphate + Thiamin monophosphate  (cytosol)
   Genes: ERR2221272.contigs.RAST.CDS.1505

5. thiamine-phosphate kinase (TMPK), EC 2.7.4.16
   ATP + Thiamin monophosphate => ADP + Thiamine diphosphate  (cytosol)
   Genes: ERR2221272.contigs.RAST.CDS.537

6. 4-amino-2-methyl-5-phosphomethylpyrimidine synthetase (AMPMS2)
   5-amino-1-(5-phospho-D-ribosyl)imidazole + H2O + NAD+ => 4-Amino-2-methyl-5-phosphomethylpyrimidine + 2 Formate + 3 H+ + NADH  (cytosol)

7. thiazole phosphate synthesis (THZPSN)
   ATP + L-cysteine + 1-deoxy-D-xylulose 5-phosphate + L-tyrosine => 4-Hydroxy-benzyl alcohol + 4-Methyl-5-(2-phosphoethyl)-thiazole + L-alanine + AMP + CO2 + H2O + H+ + Diphosphate  (cytosol)
   Genes: unknown gene and ERR2221272.contigs.RAST.CDS.1504 and ERR2221272.contigs.RAST.CDS.823 and ERR2221272.contigs.RAST.CDS.1511 and ERR2221272.contigs.RAST.CDS.1506 and unknown gene

8. Thiamin Pyrophosphokinase (Ec 2.7.6.2) (TMDPK)
   ATP + Thiamin => AMP + H+ + Thiamine diphosphate  (cytosol)
   Genes: ERR2221272.contigs.RAST.CDS.1793

Genes: ERR2221272.contigs.RAST.CDS.1507, ERR2221272.contigs.RAST.CDS.4132, ERR2221272.contigs.RAST.CDS.1504, ERR2221272.contigs.RAST.CDS.823, ERR2221272.contigs.RAST.CDS.1511, ERR2221272.contigs.RAST.CDS.1506, ERR2221272.contigs.RAST.CDS.1793, ERR2221272.contigs.RAST.CDS.537, ERR2221272.contigs.RAST.CDS.1505